A KEGG organism pathway
Organism: Tenacibaculum ovolyticum (Prokaryotes > Bacteria > Bacteroidota > Tenacibaculum)
Projected from a reference pathway through KEGG orthologs, so not all of it need apply to this organism.

[Reaction sequence 1]
(1) ADP => dADP. dADP + Thioredoxin disulfide + H2O <=> Thioredoxin + ADP (R02017, EC 1.17.4.1). Catalysed by ribonucleoside-diphosphate reductase alpha chain: PG911_03950, PG911_18740; ribonucleoside-diphosphate reductase beta chain: PG911_18745.
(2) dADP <=> dATP. ATP + dADP <=> ADP + dATP (R01137, EC 2.7.4.6). Catalysed by nucleoside-diphosphate kinase: PG911_14545.
(3) New starting compound: GDP => dGDP. dGDP + Thioredoxin disulfide + H2O <=> GDP + Thioredoxin (R02019, EC 1.17.4.1). Catalysed by ribonucleoside-diphosphate reductase alpha chain: PG911_03950, PG911_18740; ribonucleoside-diphosphate reductase beta chain: PG911_18745.
(4) dGDP <=> dGTP. ATP + dGDP <=> ADP + dGTP (R01857, EC 2.7.4.6). Catalysed by nucleoside-diphosphate kinase: PG911_14545.
(5) New starting compound: CDP => dCDP. dCDP + Thioredoxin disulfide + H2O <=> Thioredoxin + CDP (R02024, EC 1.17.4.1). Catalysed by ribonucleoside-diphosphate reductase alpha chain: PG911_03950, PG911_18740; ribonucleoside-diphosphate reductase beta chain: PG911_18745.
(6) dCDP <=> dCTP. ATP + dCDP <=> ADP + dCTP (R02326, EC 2.7.4.6). Catalysed by nucleoside-diphosphate kinase: PG911_14545.
(7) New starting compound: UDP <=> dUDP. dUDP + Thioredoxin disulfide + H2O <=> Thioredoxin + UDP (R02018, EC 1.17.4.1). Catalysed by ribonucleoside-diphosphate reductase alpha chain: PG911_03950, PG911_18740; ribonucleoside-diphosphate reductase beta chain: PG911_18745.
(8) dUDP <=> dUTP. ATP + dUDP <=> ADP + dUTP (R02331, EC 2.7.4.6). Catalysed by nucleoside-diphosphate kinase: PG911_14545.

[Reaction sequence 2]
(1) IMP => Xanthosine 5'-phosphate. IMP + NAD+ + H2O <=> Xanthosine 5'-phosphate + NADH + H+ (R01130, EC 1.1.1.205). Catalysed by IMP dehydrogenase: guaB (PG911_12255).
(2) Xanthosine 5'-phosphate => GMP. ATP + Xanthosine 5'-phosphate + Ammonia <=> AMP + Diphosphate + GMP (R01230, EC 6.3.5.2). Catalysed by GMP synthase (glutamine-hydrolysing): guaA (PG911_16180). Alternatively: ATP + Xanthosine 5'-phosphate + L-Glutamine + H2O <=> AMP + Diphosphate + GMP + L-Glutamate (R01231, EC 6.3.5.2). Catalysed by GMP synthase (glutamine-hydrolysing): guaA.
(3) GMP <=> GDP. ATP + GMP <=> ADP + GDP (R00332, EC 2.7.4.8). Catalysed by guanylate kinase: gmk (PG911_01755).
(4) GDP <=> GTP. ATP + GDP <=> ADP + GTP (R00330, EC 2.7.4.6). Catalysed by nucleoside-diphosphate kinase: PG911_14545.

[Reaction sequence 3]
(1) UMP <=> UDP. ATP + UMP <=> ADP + UDP (R00158, EC 2.7.4.22). Catalysed by uridylate kinase: pyrH (PG911_02290).
(2) UDP <=> UTP. ATP + UDP <=> ADP + UTP (R00156, EC 2.7.4.6). Catalysed by nucleoside-diphosphate kinase: PG911_14545.
(3) UTP => CTP. ATP + UTP + Ammonia <=> ADP + Orthophosphate + CTP (R00571, EC 6.3.4.2). Catalysed by CTP synthase: PG911_06550. Alternatively: ATP + UTP + L-Glutamine + H2O <=> ADP + Orthophosphate + CTP + L-Glutamate (R00573, EC 6.3.4.2). Catalysed by CTP synthase: PG911_06550.
(4) CTP <=> CDP. ATP + CDP <=> ADP + CTP (R00570, EC 2.7.4.6). Catalysed by nucleoside-diphosphate kinase: PG911_14545.

[Reaction sequence 4]
(1) IMP => N6-(1,2-Dicarboxyethyl)-AMP. GTP + IMP + L-Aspartate <=> GDP + Orthophosphate + N6-(1,2-Dicarboxyethyl)-AMP (R01135, EC 6.3.4.4). Catalysed by adenylosuccinate synthase: PG911_13170.
(2) N6-(1,2-Dicarboxyethyl)-AMP => AMP. N6-(1,2-Dicarboxyethyl)-AMP <=> Fumarate + AMP (R01083, EC 4.3.2.2). Catalysed by adenylosuccinate lyase: purB (PG911_08350).
(3) AMP <=> ADP. ATP + AMP <=> 2 ADP (R00127, EC 2.7.4.3). Catalysed by adenylate kinase: PG911_16440.
(4) ADP <=> ATP. ATP + NDP <=> ADP + Nucleoside triphosphate (R00331, EC 2.7.4.6). Catalysed by nucleoside-diphosphate kinase: PG911_14545.

[Reaction sequence 5 (genes listed for only part of it)]
(1) UDP <=> dUDP. Reaction R02018 (PG911_03950, PG911_18740, PG911_18745), as in step 7 of reaction sequence 1.
(2) dUDP <=> dUTP. Reaction R02331 (PG911_14545), as in step 8 of reaction sequence 1.
(3) dUTP => dUMP. dUTP + H2O <=> dUMP + Diphosphate (R02100, EC 3.6.1.23). Catalysed by dUTP diphosphatase: dut (PG911_18940).
(4) dUMP => dTMP. dUMP + 5,10-Methylenetetrahydrofolate <=> Dihydrofolate + dTMP (R02101, EC 2.1.1.45). Catalysed by thymidylate synthase: PG911_16955.
(5) dTMP => dTDP. Reaction R02094. No gene is listed for this step.
(6) dTDP <=> dTTP. ATP + dTDP <=> ADP + dTTP (R02093, EC 2.7.4.6). Catalysed by nucleoside-diphosphate kinase: PG911_14545.

[Reaction sequence 6 (genes listed for only part of it)]
(1) GMP => Guanosine. GMP + H2O <=> Guanosine + Orthophosphate (R01227, EC 3.1.3.5). Catalysed by 5'/3'-nucleotidase: surE (PG911_16505).
(2) Guanosine <=> Guanine. Guanosine + Orthophosphate <=> Guanine + alpha-D-Ribose 1-phosphate (R02147, EC 2.4.2.1). Catalysed by purine-nucleoside phosphorylase: PG911_17820; purine-nucleoside phosphorylase: deoD (PG911_14720).
(3) Guanine => Xanthine. Guanine + H2O <=> Xanthine + Ammonia (R01676, EC 3.5.4.3). Catalysed by guanine deaminase: PG911_06370.
(4) Xanthine => Urate. Reaction R02103 or R02107. No gene is listed for this step.

[Further reactions]
IMP => Inosine. IMP + H2O <=> Inosine + Orthophosphate (R01126, EC 3.1.3.5). Catalysed by 5'/3'-nucleotidase: surE.
AMP => Adenosine. AMP + H2O <=> Adenosine + Orthophosphate (R00183, EC 3.1.3.5). Catalysed by 5'/3'-nucleotidase: surE.
Inosine <=> Hypoxanthine. Inosine + Orthophosphate <=> Hypoxanthine + alpha-D-Ribose 1-phosphate (R01863, EC 2.4.2.1). Catalysed by purine-nucleoside phosphorylase: PG911_17820; purine-nucleoside phosphorylase: deoD.
Adenine => Hypoxanthine. Adenine + H2O <=> Hypoxanthine + Ammonia (R01244, EC 3.5.4.2). Catalysed by adenine deaminase: ade (PG911_15385).
dGTP => Deoxyguanosine. dGTP + H2O <=> Deoxyguanosine + Triphosphate (R01856, EC 3.1.5.1). Catalysed by dGTPase: PG911_18725.
dGMP => Deoxyguanosine. dGMP + H2O <=> Deoxyguanosine + Orthophosphate (R01968, EC 3.1.3.5). Catalysed by 5'/3'-nucleotidase: surE.
Deoxyguanosine <=> Guanine. Deoxyguanosine + Orthophosphate <=> Guanine + 2-Deoxy-D-ribose 1-phosphate (R01969, EC 2.4.2.1). Catalysed by purine-nucleoside phosphorylase: PG911_17820; purine-nucleoside phosphorylase: deoD.
dGMP <=> dGDP. ATP + dGMP <=> ADP + dGDP (R02090, EC 2.7.4.8). Catalysed by guanylate kinase: gmk.
Uracil => UMP. UMP + Diphosphate <=> Uracil + 5-Phospho-alpha-D-ribose 1-diphosphate (R00966, EC 2.4.2.9). Catalysed by uracil phosphoribosyltransferase: upp (PG911_00830); pyrimidine operon attenuation protein / uracil phosphoribosyltransferase: pyrR (PG911_05750), PG911_08960.
UMP => Uridine. UMP + H2O <=> Uridine + Orthophosphate (R00963, EC 3.1.3.5). Catalysed by 5'/3'-nucleotidase: surE.
Uridine => UMP. ATP + Uridine <=> ADP + UMP (R00964, EC 2.7.1.48). Catalysed by uridine kinase: PG911_13495, udk (PG911_16105).
Uridine => UMP. GTP + Uridine <=> GDP + UMP (R00968, EC 2.7.1.48). Catalysed by uridine kinase: PG911_13495, udk.
Uridine <=> Uracil. Uridine + Orthophosphate <=> Uracil + alpha-D-Ribose 1-phosphate (R01876, EC 2.4.2.3). Catalysed by uridine phosphorylase: PG911_06845.
CMP => Cytidine. CMP + H2O <=> Cytidine + Orthophosphate (R00511, EC 3.1.3.5). Catalysed by 5'/3'-nucleotidase: surE.
Cytidine => CMP. ATP + Cytidine <=> ADP + CMP (R00513, EC 2.7.1.48). Catalysed by uridine kinase: PG911_13495, udk.
CMP <=> CDP. ATP + CMP <=> ADP + CDP (R00512, EC 2.7.4.25). Catalysed by CMP/dCMP kinase: cmk (PG911_06685).
Cytidine => CMP. GTP + Cytidine <=> GDP + CMP (R00517, EC 2.7.1.48). Catalysed by uridine kinase: PG911_13495, udk.
Cytidine => Uridine. Cytidine + H2O <=> Uridine + Ammonia (R01878, EC 3.5.4.5). Catalysed by cytidine deaminase: PG911_16170.
dCMP => dUMP. dCMP + H2O <=> dUMP + Ammonia (R01663, EC 3.5.4.12). Catalysed by dCMP deaminase: PG911_01825.
dUMP => Deoxyuridine. dUMP + H2O <=> Deoxyuridine + Orthophosphate (R02102, EC 3.1.3.5). Catalysed by 5'/3'-nucleotidase: surE.
Deoxyuridine => dUMP. ATP + Deoxyuridine <=> ADP + dUMP (R02099, EC 2.7.1.21). Catalysed by thymidine kinase: PG911_01370.
dCMP => Deoxycytidine. dCMP + H2O <=> Deoxycytidine + Orthophosphate (R01664, EC 3.1.3.5). Catalysed by 5'/3'-nucleotidase: surE.
Deoxycytidine => dCMP. ATP + Deoxycytidine <=> ADP + dCMP (R01666, EC 2.7.1.74). Catalysed by deoxyadenosine/deoxycytidine kinase: PG911_15680.
dCMP <=> dCDP. ATP + dCMP <=> ADP + dCDP (R01665, EC 2.7.4.25). Catalysed by CMP/dCMP kinase: cmk.
Deoxycytidine => Deoxyuridine. Deoxycytidine + H2O <=> Deoxyuridine + Ammonia (R02485, EC 3.5.4.5). Catalysed by cytidine deaminase: PG911_16170.
dTMP => Thymidine. dTMP + H2O <=> Thymidine + Orthophosphate (R01569, EC 3.1.3.5). Catalysed by 5'/3'-nucleotidase: surE.
Thymidine => dTMP. ATP + Thymidine <=> ADP + dTMP (R01567, EC 2.7.1.21). Catalysed by thymidine kinase: PG911_01370.
dTTP => dTMP. dTTP + H2O <=> dTMP + Diphosphate (R11323, EC 3.6.1.-). Catalysed by nucleoside triphosphate pyrophosphatase: PG911_08985.
Adenosine <=> Adenine. Adenosine + Orthophosphate <=> Adenine + alpha-D-Ribose 1-phosphate (R01561, EC 2.4.2.1). Catalysed by purine-nucleoside phosphorylase: PG911_17820; purine-nucleoside phosphorylase: deoD.
Xanthosine 5'-phosphate => Xanthosine. Xanthosine 5'-phosphate + H2O <=> Xanthosine + Orthophosphate (R02719, EC 3.1.3.5). Catalysed by 5'/3'-nucleotidase: surE.
Xanthosine <=> Xanthine. Xanthosine + Orthophosphate <=> Xanthine + alpha-D-Ribose 1-phosphate (R02297, EC 2.4.2.1). Catalysed by purine-nucleoside phosphorylase: PG911_17820; purine-nucleoside phosphorylase: deoD.
UTP => UMP. UTP + H2O <=> UMP + Diphosphate (R00662, EC 3.6.1.-). Catalysed by nucleoside triphosphate pyrophosphatase: PG911_08985.
CTP => CMP. CTP + H2O <=> CMP + Diphosphate (R00515, EC 3.6.1.-). Catalysed by nucleoside triphosphate pyrophosphatase: PG911_08985.
XTP => Xanthosine 5'-phosphate. XTP + H2O <=> Xanthosine 5'-phosphate + Diphosphate (R02720, EC 3.6.1.66). Catalysed by XTP/dITP diphosphohydrolase: PG911_10175.
dIDP <=> dITP. ATP + dIDP <=> ADP + dITP (R03530, EC 2.7.4.6). Catalysed by nucleoside-diphosphate kinase: PG911_14545.
dITP => 2'-Deoxyinosine 5'-phosphate. dITP + H2O <=> 2'-Deoxyinosine 5'-phosphate + Diphosphate (R03531, EC 3.6.1.66). Catalysed by XTP/dITP diphosphohydrolase: PG911_10175.
2'-Deoxyinosine 5'-phosphate => Deoxyinosine. 2'-Deoxyinosine 5'-phosphate + H2O <=> Deoxyinosine + Orthophosphate (R12958, EC 3.1.3.5). Catalysed by 5'/3'-nucleotidase: surE.
Deoxyinosine <=> Hypoxanthine. Deoxyinosine + Orthophosphate <=> Hypoxanthine + 2-Deoxy-D-ribose 1-phosphate (R02748, EC 2.4.2.1). Catalysed by purine-nucleoside phosphorylase: PG911_17820; purine-nucleoside phosphorylase: deoD.
IDP <=> ITP. ATP + IDP <=> ADP + ITP (R00722, EC 2.7.4.6). Catalysed by nucleoside-diphosphate kinase: PG911_14545.
dAMP <=> dADP. ATP + dAMP <=> ADP + dADP (R01547, EC 2.7.4.3). Catalysed by adenylate kinase: PG911_16440.
dAMP => Deoxyadenosine. dAMP + H2O <=> Deoxyadenosine + Orthophosphate (R02088, EC 3.1.3.5). Catalysed by 5'/3'-nucleotidase: surE.
Deoxyadenosine => dAMP. ATP + Deoxyadenosine <=> ADP + dAMP (R02089, EC 2.7.1.76). Catalysed by deoxyadenosine/deoxycytidine kinase: PG911_15680.
Deoxyadenosine <=> Adenine. Deoxyadenosine + Orthophosphate <=> Adenine + 2-Deoxy-D-ribose 1-phosphate (R02557, EC 2.4.2.1). Catalysed by purine-nucleoside phosphorylase: PG911_17820; purine-nucleoside phosphorylase: deoD.

This pathway is Nucleotide metabolism - Tenacibaculum ovolyticum.
KEGG pathway tov01232
Class: Pathway map

[Modules complete in this genome]
Adenine ribonucleotide biosynthesis, IMP => ADP,ATP (M00049)
Guanine ribonucleotide biosynthesis, IMP => GDP,GTP (M00050)
Pyrimidine ribonucleotide biosynthesis, UMP => UDP/UTP,CDP/CTP (M00052)
Deoxyribonucleotide biosynthesis, ADP/GDP/CDP/UDP => dATP/dGTP/dCTP/dUTP (M00053)
